One subsystem of Mus musculus (BaloniLab/iMiceBrain), a genome-scale metabolic model of Mus musculus: 23 reactions and 24 genes.

reaction | equation | compartment | EC | gene rule | PMID
Adenosine deaminase, extracellular | H+ + H2O + Adenosine -> Inosine + Ammonium | extracellular | 3.5.4.4 | Ada | -
5'-nucleotidase (AMP), lysosome | H2O + AMP -> Adenosine + Orthophosphate | lysosome | 3.1.3.5 | Acp2 or Acp3 or Acp6 or Acp5 | -
5'-nucleotidase (GMP), lysosome | H2O + Guanosine-5'-Monophosphate -> Guanosine + Orthophosphate | lysosome | 3.1.3.5 | Acp2 or Acp3 or Acp6 or Acp5 | -
Xanthine oxidase | Oxygen + H2O + Hypoxanthine -> Hydrogen Peroxide + Xanthine | peroxisome | 1.17.3.2 | Xdh | -
Xanthine dehydrogenase, peroxisomal | NAD+ + H2O + Xanthine -> H+ + NADH + Urate | peroxisome | 1.17.1.4 | Xdh | -
Xanthine  oxidase,peroxisomal | Oxygen + H2O + Xanthine -> Hydrogen Peroxide + Urate | peroxisome | 1.17.3.2 | Xdh | -
Pyrophosphate phosphohydrolase EC:3.6.1.1 | H2O + Diphosphate -> H+ + 2 Orthophosphate | peroxisome | 3.6.1.1 | Lhpp or Ppa2 or Ppa1 | -
Nucleoside diphosphatase  ADP | H2O + ADP -> H+ + Orthophosphate + AMP | cytoplasm | 3.1.3.2, 3.6.1.15, 3.6.1.5, 3.6.1.53, 3.6.1.9 | Entpd1 or Entpd3 or Entpd8 | -
Adenosine 5-monophosphate phosphohydrolase Purine metabolism EC:3.1.3.5 | H2O + AMP -> Orthophosphate + Adenosine | mitochondrion | 3.1.3.5 | Nt5c2 or Nt5c1a or Nt5c3 or Nt5c or Nt5e or Nt5c1b or Nt5m | -
Nucleoside triphosphate pyrophosphorylase (gtp) | H2O + GTP -> H+ + Diphosphate + Guanosine-5'-Monophosphate | cytoplasm | 3.6.1.-, 3.6.1.8, 3.6.1.9 | Itpa | -
ITP Diphosphohydrolase | H2O + Iinosine-5'-Triphosphate <-> H+ + Orthophosphate + Inosine-5'-Diphosphate | extracellular | - | Entpd1 or Entpd3 or Entpd8 | -
Mitochondrial Carrier (MC) TCDB:2.A.29.20.1 | ATP [cytoplasm] + AMP [peroxisome] <-> AMP [cytoplasm] + ATP [peroxisome] | several | - | Slc25a17 | -
Facilitated diffusion | ATP [cytoplasm] + Orthophosphate [mitochondrion] -> Orthophosphate [cytoplasm] + ATP [mitochondrion] | several | - | - | -
Utilized transport | ADP [cytoplasm] + ATP [peroxisome] <-> ATP [cytoplasm] + ADP [peroxisome] | several | 2.7.4.6 | - | -
Purine-nucleoside phosphorylase (Deoxyadenosine) | Orthophosphate + 2-Deoxyadenosine <-> 2-Deoxy-D-Ribose 1-Phosphate + Adenine | cytoplasm | 2.4.2.1 | Pnp2 or Pnp | -
Purine-nucleoside phosphorylase (Deoxyguanosine) | Orthophosphate + Deoxyguanosine <-> 2-Deoxy-D-Ribose 1-Phosphate + Guanine | cytoplasm | 2.4.2.1, 2.4.2.4 | Pnp2 or Pnp | -
Purine-nucleoside phosphorylase (Deoxyinosine) | Orthophosphate + Deoxyinosine <-> 2-Deoxy-D-Ribose 1-Phosphate + Hypoxanthine | cytoplasm | 2.4.2.1, 2.4.2.4 | Pnp2 or Pnp | -
Purine-nucleoside phosphorylase (Inosine) | Orthophosphate + Inosine <-> Hypoxanthine + Alpha-D-Ribose 1-Phosphate | cytoplasm | 2.4.2.1, 2.4.2.15 | Pnp2 or Pnp | -
Purine-nucleoside phosphorylase (Guanosine) | Orthophosphate + Guanosine <-> Guanine + Alpha-D-Ribose 1-Phosphate | cytoplasm | 2.4.2.1, 2.4.2.15 | Pnp2 or Pnp | -
Guanine deaminase | H2O + H+ + Guanine -> Ammonium + Xanthine | cytoplasm | 3.5.4.3 | Gda | -
Xanthine dehydrogenase | H2O + NAD+ + Xanthine -> H+ + NADH + Urate | cytoplasm | 1.17.1.4 | Xdh | -
Xanthine  oxidase | H2O + Oxygen + Xanthine -> Hydrogen Peroxide + Urate | cytoplasm | 1.17.3.2 | Xdh | -
5'-nucleotidase (IMP) | H2O + Inosine-5'-Monophosphate -> Orthophosphate + Inosine | cytoplasm | 3.1.3.5, 3.1.3.99 | Nt5c2 or Nt5c1b or Nt5c1a or Nt5c3 or Nt5e | -

Subsystem: Purine catabolism